AGORA2 Escherichia coli KTE213: Steroid metabolism
Organism: Escherichia coli KTE213
3 reactions and 5 genes.

1. 3alpha,7alpha,24-trihydroxy-5beta-cholestanoyl-CoA oxidoreductase (NAD) (CE5166OR)
   25(S)-trihydroxycoprostanoyl-CoA + NAD+ <=> 3a,7a-Dihydroxy-5b-24-oxocholestanoyl-CoA + H+ + NADH  (cytosol)
   Genes: A171_RS14020 or A171_RS05780

2. 11-Deoxycorticosterone ketol-isomerase (DOCTNKI)
   11-deoxycorticosterone <=> 20-Hydroxy-3-oxopregn-4-en-21-al  (cytosol)
   Genes: WP_000724167.1 or A171_RS11130

3. 20Alpha-Hydroxycholesterol, Hydrogen-Donor:Oxygen Oxidoreductase (17-Alpha-Hydroxylating) (HMR_1933), EC 1.14.99.9
   20-hydroxycholesterol + H+ + NADPH + O2 => 17Alpha,20Alpha-Dihydroxycholesterol + H2O + NADP+  (cytosol)
   Genes: WP_000105636.1
   KEGG R04853